AGORA2 Escherichia coli O104 H4 str TY 2482: Butanoate metabolism
Organism: Escherichia coli O104 H4 str TY 2482
9 reactions and 8 genes.

reaction | equation | compartment | EC | gene rule | PMID
3HBCOAE: (S)-3-Hydroxybutanoyl-coa[c] 3-epimerase | (S)-3-hydroxybutanoyl-CoA(4-) <-> (R)-3-hydroxybutanoyl-CoA(4-) | cytosol | 5.1.2.3 | ECTY_RS0122240 or ECTY_RS0102370 | -
ACACCTr: Acetyl-CoA:acetoacetyl-CoA transferase, reversible | Acetoacetyl-CoA + Acetate <-> Acetoacetate + Acetyl-CoA | cytosol | 2.8.3.8 | ECTY_RS0118570 and ECTY_RS0118570 | -
BDH: (R)-3-Hydroxybutanoate:NAD+ oxidoreductase | (R)-3-hydroxybutyrate + Nicotinamide adenine dinucleotide <-> Acetoacetate + proton + Nicotinamide adenine dinucleotide - reduced | cytosol | 1.1.1.30 | ECTY_RS0103020 | -
BUTCTr: Acetyl-CoA:butyrate-CoA transferase, reversible | Acetate + Butanoyl-CoA <-> Acetyl-CoA + Butyrate | cytosol | 2.8.3.8 | ECTY_RS0118570 and ECTY_RS0118570 | -
GLUTCOADH2: glutaryl-CoA dehydrogenase | Flavin adenine dinucleotide oxidized + glutaryl-CoA(5-) + proton -> crotonoyl-CoA(4-) + Carbon dioxide + Flavin adenine dinucleotide reduced | cytosol | 1.3.8.6 | - | -
ACOAD1: acyl-CoA dehydrogenase (butanoyl-CoA) | crotonoyl-CoA(4-) + proton + Nicotinamide adenine dinucleotide - reduced <-> Butanoyl-CoA + Nicotinamide adenine dinucleotide | cytosol | 1.3.8.1 | ECTY_RS0125260 | -
MALDDH: malate decarboxylating oxidoreductase (decarboxylating) | D-Malate + Nicotinamide adenine dinucleotide -> Carbon dioxide + Nicotinamide adenine dinucleotide - reduced + Pyruvate | cytosol | 1.1.1.83 | ECTY_RS0119360 and ECTY_RS0119360 | -
SSALxr: succinate-semialdehyde dehydrogenase (NAD), reversible | Water + Nicotinamide adenine dinucleotide + Succinic semialdehyde <-> 2 proton + Nicotinamide adenine dinucleotide - reduced + Succinate | cytosol | 1.2.1.16, 1.2.1.24 | ECTY_RS0117435 | -
SSALyr: succinate-semialdehyde dehydrogenase (NADP), reversible | Water + Nicotinamide adenine dinucleotide phosphate + Succinic semialdehyde <-> 2 proton + Nicotinamide adenine dinucleotide phosphate - reduced + Succinate | cytosol | 1.2.1.16 | ECTY_RS0102625 | -

Genes: ECTY_RS0122240, ECTY_RS0102370, ECTY_RS0118570, ECTY_RS0125260, ECTY_RS0103020, ECTY_RS0119360, ECTY_RS0117435, ECTY_RS0102625